Folate biosynthesis in Candidatus Kinetoplastibacterium oncopeltii TCC290E
Subsystem of Path2Models BMID000000142710, a genome-scale metabolic model of Candidatus Kinetoplastibacterium oncopeltii TCC290E. It holds 15 reactions and 7 genes.
The model assigns no subsystems; reactions are grouped by the KEGG pathway of their KEGG reaction, so a group may be only a fragment of its pathway. Arrows are two-way because the pipeline did not curate directions.

1. dihydrofolate:NAD+ oxidoreductase (MNXR14999_i), EC 1.5.1.3
   H(+) + NADH(2-) + folate <-> dihydrofolate(2-) + NAD(+)  (intracellular)
   Genes: CONE_0304

2. 5,6,7,8-tetrahydrofolate:NAD+ oxidoreductase (MNXR14705_i), EC 1.5.1.3
   H(+) + NADH(2-) + dihydrofolate(2-) <-> (6S)-5,6,7,8-tetrahydrofolate + NAD(+)  (intracellular)
   Genes: CONE_0304

3. 5,6,7,8-tetrahydrofolate:NAD+ oxidoreductase (MNXR14706_i), EC 1.5.1.3
   2 H(+) + 2 NADH(2-) + folate <-> (6S)-5,6,7,8-tetrahydrofolate + 2 NAD(+)  (intracellular)
   Genes: CONE_0304

4. 5,6,7,8-tetrahydrofolate:NADP+ oxidoreductase (MNXR1561_i), EC 1.5.1.3
   H(+) + dihydrofolate(2-) + NADPH <-> NADP(+) + (6S)-5,6,7,8-tetrahydrofolate  (intracellular)
   Genes: CONE_0304

5. dihydrofolate:NADP+ oxidoreductase (MNXR2269_i), EC 1.5.1.3
   H(+) + NADPH + folate <-> dihydrofolate(2-) + NADP(+)  (intracellular)
   Genes: CONE_0304

6. 7,8-dihydropteroate:L-glutamate ligase (ADP-forming) (MNXR32670_i), EC 6.3.2.12, 6.3.2.17
   H(+) + dihydrofolate(2-) + ADP + phosphate <-> ATP + L-glutamate + 7,8-dihydropteroate  (intracellular)
   Genes: CONE_0542

7. 2-amino-4-hydroxy-6-hydroxymethyl-7,8-dihydropteridine-diphosphate:4-aminobenzoate 2-amino-4-hydroxydihydropteridine-6-methenyltransferase (MNXR55231_i), EC 2.5.1.15
   2-Amino-4-hydroxy-6-hydroxymethyl-7,8-dihydropteridine diphosphate + 4-aminobenzoate <-> diphosphate(3-) + 7,8-dihydropteroate  (intracellular)
   Genes: CONE_0369

8. 2-amino-4-hydroxy-6-hydroxymethyl-7,8-dihydropteridine:4-aminobenzoate 2-amino-4-hydroxydihydropteridine-6-methenyltransferase (MNXR1587_i), EC 2.5.1.15
   H2O + 7,8-dihydropteroate <-> 4-aminobenzoate + 2-amino-6-(hydroxymethyl)-7,8-dihydropteridin-4-ol  (intracellular)
   Genes: CONE_0369

9. ATP:2-amino-4-hydroxy-6-hydroxymethyl-7,8-dihydropteridine 6'-pyrophosphotransferase (MNXR55638_i), EC 2.7.6.3
   H(+) + 2-Amino-4-hydroxy-6-hydroxymethyl-7,8-dihydropteridine diphosphate + AMP <-> ATP + 2-amino-6-(hydroxymethyl)-7,8-dihydropteridin-4-ol  (intracellular)
   Genes: CONE_0827

10. 2-amino-4-hydroxy-6-(D-erythro-1,2,3-trihydroxypropyl)-7,8-dihydropteridine glycolaldehyde-lyase (MNXR1567_i), EC 4.1.2.25
   7,8-dihydroneopterin <-> glycolaldehyde + 2-amino-6-(hydroxymethyl)-7,8-dihydropteridin-4-ol  (intracellular)
   Genes: CONE_0256

11. Tetrahydrofolyl-[Glu](n):L-glutamate gamma-ligase (ADP-forming) (MNXR36005_i), EC 6.3.2.17
   Tetrahydrofolyl-[Glu](n) + ATP + L-glutamate <-> Tetrahydrofolyl-[Glu](n) + ADP + phosphate  (intracellular)
   Genes: CONE_0542

12. Tetrahydrofolate:L-glutamate gamma-ligase (ADP-forming) (MNXR55940_i), EC 6.3.2.17
   ATP + (6S)-5,6,7,8-tetrahydrofolate + L-glutamate <-> a tetrahydrofolate-glutamate + ADP + phosphate  (intracellular)
   Genes: CONE_0542

13. 5,6,7,8-tetrahydrofolate:NADP+ oxidoreductase (MNXR14707_i), EC 1.5.1.3
   2 H(+) + 2 NADPH + folate <-> 2 NADP(+) + (6S)-5,6,7,8-tetrahydrofolate  (intracellular)
   Genes: CONE_0304

14. 7-aminomethyl-7-carbaguanine:NADP+ oxidoreductase (MNXR8748_i), EC 1.7.1.13
   3 H(+) + 7-cyano-7-deazaguanine + 2 NADPH <-> 7-ammoniomethyl-7-deazaguanine + 2 NADP(+)  (intracellular)
   Genes: CONE_0399

15. 7-carboxy-7-carbaguanine:ammonia ligase (ADP-forming) (MNXR19155_i), EC 6.3.4.20
   H(+) + H2O + 7-cyano-7-deazaguanine + ADP + phosphate <-> NH4(+) + ATP + 7-carboxy-7-deazaguanine  (intracellular)
   Genes: CONE_0290